bin1_SPAdes_re-assembly_contigs.fa_assembly.RAST.mdl (vicru93/Community-scale-metabolic-modelling-in-AD): Folate biosynthesis
Organism: an organism or community that the file does not name
8 reactions and 11 genes.
The model file names no subsystems; reactions are grouped by the subsystem or pathway that their identifiers have in BiGG, VMH, KEGG or MetaCyc, so a group may be only a fragment of its pathway.

1. 2-amino-4-hydroxy-6-hydroxymethyl-7,8-dihydropteridine-diphosphate:4-aminobenzoate 2-amino-4-hydroxydihydropteridine-6-methenyltransferase (rxn02201_c0), EC 2.5.1.15
   ABEE + 2-Amino-4-hydroxy-6-hydroxymethyl-7-8-dihydropteridinediphosphate => PPi + H+ + Dihydropteroate  (cytosol)
   Genes: bin1_SPAdes_re-assembly_contigs.fa_assembly.RAST.CDS.1568_mRNA and bin1_SPAdes_re-assembly_contigs.fa_assembly.RAST.CDS.1568

2. 2-amino-4-hydroxy-6-hydroxymethyl-7,8-dihydropteridine:4-aminobenzoate 2-amino-4-hydroxydihydropteridine-6-methenyltransferase (rxn02200_c0), EC 2.5.1.15
   ABEE + 6-hydroxymethyl dihydropterin <=> H2O + Dihydropteroate  (cytosol)
   Genes: bin1_SPAdes_re-assembly_contigs.fa_assembly.RAST.CDS.1568_mRNA and bin1_SPAdes_re-assembly_contigs.fa_assembly.RAST.CDS.1568

3. 7,8-dihydropteroate:L-glutamate ligase (ADP-forming) (rxn01603_c0), EC 6.3.2.17, 6.3.2.12
   ATP + L-Glutamate + Dihydropteroate => ADP + Phosphate + H+ + Dihydrofolate  (cytosol)
   Genes: bin1_SPAdes_re-assembly_contigs.fa_assembly.RAST.CDS.1596 and bin1_SPAdes_re-assembly_contigs.fa_assembly.RAST.CDS.1546

4. 2-Amino-4-hydroxy-6-(erythro-1,2,3-trihydroxypropyl) dihydropteridine triphosphate hydrolase (rxn03174_c0), EC 3.5.4.16
   2,5-Diamino-6-(5'-triphosphoryl-3',4'-trihydroxy-2'-oxopentyl)- amino-4-oxopyrimidine => H2O + 7,8-Dihydroneopterin 3'-triphosphate  (cytosol)
   Genes: bin1_SPAdes_re-assembly_contigs.fa_assembly.RAST.CDS.1232

5. 2-Amino-4-hydroxy-6-(erythro-1,2,3-trihydroxypropyl) dihydropteridine triphosphate phosphohydrolase (alkaline optimum) (rxn03167_c0), EC 3.1.3.1
   3 H2O + 7,8-Dihydroneopterin 3'-triphosphate => 3 Phosphate + 3 H+ + Dihydroneopterin  (cytosol)
   Genes: bin1_SPAdes_re-assembly_contigs.fa_assembly.RAST.CDS.1251 and bin1_SPAdes_re-assembly_contigs.fa_assembly.RAST.CDS.1251_mRNA

6. Tetrahydrofolate:L-glutamate gamma-ligase (ADP-forming) (rxn00689_c0), EC 6.3.2.17
   ATP + L-Glutamate + Tetrahydrofolate => ADP + Phosphate + H+ + THF-L-glutamate  (cytosol)
   Genes: bin1_SPAdes_re-assembly_contigs.fa_assembly.RAST.CDS.1596 and bin1_SPAdes_re-assembly_contigs.fa_assembly.RAST.CDS.1546

7. 6-carboxy-5,6,7,8-tetrahydropterin ammonia-lyase (rxn39964_c0), EC 4.3.99.3
   H+ + 2-amino-4-oxo-3,4,5,6,7,8-hexahydropteridine-6-carboxylate => NH3 + 2-amino-4-oxo-4,7-dihydro-3H-pyrrolo[2,3-d]pyrimidine-5-carboxylate  (cytosol)
   Genes: bin1_SPAdes_re-assembly_contigs.fa_assembly.RAST.CDS.1508 and bin1_SPAdes_re-assembly_contigs.fa_assembly.RAST.CDS.1508_mRNA

8. 7-carboxy-7-carbaguanine:ammonia ligase (ADP-forming) (rxn16824_c0), EC 6.3.4.20
   ATP + NH3 + 2-amino-4-oxo-4,7-dihydro-3H-pyrrolo[2,3-d]pyrimidine-5-carboxylate => H2O + ADP + Phosphate + H+ + 7-Cyano-7-deazaguanine  (cytosol)
   Genes: bin1_SPAdes_re-assembly_contigs.fa_assembly.RAST.CDS.1678 and bin1_SPAdes_re-assembly_contigs.fa_assembly.RAST.CDS.1678_mRNA

Genes: bin1_SPAdes_re-assembly_contigs.fa_assembly.RAST.CDS.1568_mRNA, bin1_SPAdes_re-assembly_contigs.fa_assembly.RAST.CDS.1568, bin1_SPAdes_re-assembly_contigs.fa_assembly.RAST.CDS.1232, bin1_SPAdes_re-assembly_contigs.fa_assembly.RAST.CDS.1251, bin1_SPAdes_re-assembly_contigs.fa_assembly.RAST.CDS.1251_mRNA, bin1_SPAdes_re-assembly_contigs.fa_assembly.RAST.CDS.1596, bin1_SPAdes_re-assembly_contigs.fa_assembly.RAST.CDS.1546, bin1_SPAdes_re-assembly_contigs.fa_assembly.RAST.CDS.1678, bin1_SPAdes_re-assembly_contigs.fa_assembly.RAST.CDS.1678_mRNA, bin1_SPAdes_re-assembly_contigs.fa_assembly.RAST.CDS.1508, bin1_SPAdes_re-assembly_contigs.fa_assembly.RAST.CDS.1508_mRNA